L-glutamate degradation II in an organism or community that the file does not name
Subsystem of Coproplasma_stercoravium_corn_gapFilled_adapted (ParkinsonLab/Chicken_microbiome), a genome-scale metabolic model of an organism or community that the file does not name. It holds 7 reactions and 2 genes.

1. L-Aspartate:2-oxoglutarate aminotransferase (rxn00260_c0), EC 2.6.1.1
   2-Oxoglutarate + L-Aspartate ⇌ Oxaloacetate + L-Glutamate  (cytosol)
   Genes: k141_1394_638_1795 or k141_868_5774_6964
   KEGG R00355; MetaNetX MNXR96079

2. L-Phenylalanine:2-oxoglutarate aminotransferase (rxn00493_c0), EC 2.6.1.1, 2.6.1.57, 2.6.1.27
   2-Oxoglutarate + L-Phenylalanine ⇌ L-Glutamate + Phenylpyruvate  (cytosol)
   Genes: k141_1394_638_1795 or k141_868_5774_6964
   MetaNetX MNXR102631

3. L-Tyrosine:2-oxoglutarate aminotransferase (rxn00527_c0), EC 2.6.1.1
   2-Oxoglutarate + L-Tyrosine ⇌ L-Glutamate + p-hydroxyphenylpyruvate  (cytosol)
   Genes: k141_1394_638_1795 or k141_868_5774_6964
   KEGG R00734; MetaNetX MNXR105000

4. L-Cysteine:2-oxoglutarate aminotransferase (rxn00647_c0), EC 2.6.1.1
   2-Oxoglutarate + L-Cysteine ⇌ L-Glutamate + Mercaptopyruvate  (cytosol)
   Genes: k141_1394_638_1795 or k141_868_5774_6964
   KEGG R00895, R00896; MetaNetX MNXR96990

5. L-Cysteate:2-oxoglutarate aminotransferase (rxn01757_c0), EC 2.6.1.1
   2-Oxoglutarate + L-Cysteate ⇌ L-Glutamate + 3-Sulfopyruvate  (cytosol)
   Genes: k141_1394_638_1795 or k141_868_5774_6964
   KEGG R02433; MetaNetX MNXR95161

6. 3-Sulfino-L-alanine:2-oxoglutarate aminotransferase (rxn01906_c0), EC 2.6.1.1
   2-Oxoglutarate + 3-Sulfinoalanine ⇌ L-Glutamate + 3-Sulfinopyruvate  (cytosol)
   Genes: k141_1394_638_1795 or k141_868_5774_6964
   KEGG R02619; MetaNetX MNXR107620

7. L-erythro-4-Hydroxyglutamate:2-oxoglutarate aminotransferase (rxn15507_c0), EC 2.6.1.1
   2-Oxoglutarate + (2S,4R)-2-amino-4-hydroxypentanedioate ⇌ L-Glutamate + (2R)-2-hydroxy-4-oxopentanedioate  (cytosol)
   Genes: k141_1394_638_1795 or k141_868_5774_6964

Genes: k141_1394_638_1795, k141_868_5774_6964